Pathway: Novobiocin biosynthesis - Rahnella aceris ZF458
KEGG pathway race00401
Organism: Rahnella aceris ZF458 (Prokaryotes > Bacteria > Enterobacteria > Rahnella)
The steps and any description are KEGG's general ones. This genome's genes are matched to them by orthology.
Class: Metabolism > Biosynthesis of other secondary metabolites

[Reactions]
L-Tyrosine <=> 3-(4-Hydroxyphenyl)pyruvate. L-Tyrosine + 2-Oxoglutarate <=> 3-(4-Hydroxyphenyl)pyruvate + L-Glutamate (R00734, EC 2.6.1.1, 2.6.1.57, 2.6.1.9). Catalysed by aspartate aminotransferase: JHW33_02515, JHW33_07365; aspartate aminotransferase: JHW33_01885; histidinol-phosphate aminotransferase: hisC (JHW33_03100), hisC (JHW33_05995); aromatic-amino-acid transaminase: JHW33_14735.
Prephenate => 3-(4-Hydroxyphenyl)pyruvate. Prephenate + NAD+ <=> 3-(4-Hydroxyphenyl)pyruvate + CO2 + NADH + H+ (R01728, EC 1.3.1.12). Catalysed by chorismate mutase / prephenate dehydrogenase: tyrA (JHW33_20280).
